Cardiolipin Biosynthesis CL(i-14:0/16:0/16:0/24:0) (SMP0687089)

Organism: Rattus norvegicus
Category: Metabolite Pathway / Metabolic
Propagated by homology from SMP0235646

Summary:
Cardiolipin (CL) is an important component of the inner mitochondrial membrane where it constitutes about 20% of the total lipid composition. It is essential for the optimal function of numerous enzymes that are involved in mitochondrial energy metabolism (Wikipedia). Cardiolipin biosynthesis occurs mainly in the mitochondria, but there also exists an alternative synthesis route for CDP-diacylglycerol that takes place in the endoplasmic reticulum. This second route may supplement this pathway. All membrane-localized enzymes are coloured dark green in the image. First, dihydroxyacetone phosphate (or glycerone phosphate) from glycolysis is used by the cytosolic enzyme glycerol-3-phosphate dehydrogenase [NAD(+)] to synthesize sn-glycerol 3-phosphate. Second, the mitochondrial outer membrane enzyme glycerol-3-phosphate acyltransferase esterifies an acyl-group to the sn-1 position of sn-glycerol 3-phosphate to form 1-acyl-sn-glycerol 3-phosphate (lysophosphatidic acid or LPA). Third, the enzyme 1-acyl-sn-glycerol-3-phosphate acyltransferase converts LPA into phosphatidic acid (PA or 1,2-diacyl-sn-glycerol 3-phosphate) by esterifying an acyl-group to the sn-2 position of the glycerol backbone. PA is then transferred to the inner mitochondrial membrane to continue cardiolipin synthesis. Fourth, magnesium-dependent phosphatidate cytidylyltransferase catalyzes the conversion of PA into CDP-diacylglycerol. Fifth, CDP-diacylglycerol--glycerol-3-phosphate 3-phosphatidyltransferase synthesizes phosphatidylglycerophosphate (PGP). Sixth, phosphatidylglycerophosphatase and protein-tyrosine phosphatase dephosphorylates PGP to form phosphatidylglycerol (PG). Last, cardiolipin synthase catalyzes the synthesis of cardiolipin by transferring a phosphatidyl group from a second CDP-diacylglycerol to PG. It requires a divalent metal cation cofactor.

References:
PMID 15057822, PMID 22673903, PMID 15489334, PMID 15632090